Lipopolysaccharide biosynthesis in Escherichia coli 93 0055
Subsystem of AGORA2 Escherichia coli 93 0055, a genome-scale metabolic model of Escherichia coli 93 0055, version 2.01. It holds 30 reactions and 33 genes.

reaction | equation | compartment | EC | gene rule | PMID
KDOPSr: 3-deoxy-D-manno-octulosonic-acid 8-phosphate synthease, reversible | D-Arabinose 5-phosphate + Water + Phosphoenolpyruvate <=> 3-Deoxy-D-manno-octulosonate 8-phosphate + hydrogenphosphate | cytosol | 2.5.1.55 | BE32_RS15185 | -
KDOPP: 3-deoxy-manno-octulosonate-8-phosphatase | Water + 3-Deoxy-D-manno-octulosonate 8-phosphate => 3-Deoxy-D-manno-2-octulosonate + hydrogenphosphate | cytosol | 3.1.3.45 | BE32_RS06825 | -
KDOCT2: 3-deoxy-manno-octulosonate cytidylyltransferase | CTP + 3-Deoxy-D-manno-2-octulosonate => CMP-3-deoxy-D-manno-octulosonate + Diphosphate | cytosol | 2.7.7.38 | (BE32_RS20315 or WP_000011613.1) or (BE32_RS24400 or WP_000922446.1 or BE32_RS16485 or WP_000890958.1) | -
CDOSKT: 3-deoxy-D-manno-octulosonic acid transferase | CMP-3-deoxy-D-manno-octulosonate + KDO-lipid IV(A) <=> CMP + proton + KDO(2)-lipid IV(A) | cytosol | 2.4.99.13 | - | -
EDTXS1: Endotoxin Synthesis (lauroyl transferase) | Dodecanoyl-ACP (n-C12:0ACP) + KDO(2)-lipid IV(A) => acyl carrier protein + KDO(2)-lipid IV(A) with laurate | cytosol | 2.3.1.- | BE32_RS13660 or BE32_RS00140 or BE32_RS10785 or BE32_RS18775 | -
EDTXS2: Endotoxin Synthesis (myristoyl transferase) | KDO(2)-lipid IV(A) with laurate + Myristoyl-ACP (n-C14:0ACP) => acyl carrier protein + KDO(2)-lipid (A) | cytosol | 2.3.1.- | - | -
HEPT1: heptosyltransferase I (LPS core synthesis) | ADP-L-glycero-D-manno-heptose + KDO(2)-lipid (A) => ADP + proton + heptosyl-kdo2-lipidA | cytosol | 2.4.1.- | BE32_RS04720 | -
HEPT2: heptosyltransferase II (LPS core synthesis) | ADP-L-glycero-D-manno-heptose + heptosyl-kdo2-lipidA => ADP + proton + heptosyl-heptosyl-kdo2-lipidA | cytosol | 2.4.1.- | BE32_RS04725 | -
HEPK1: LPS heptose kinase I (LPS core synthesis) | ATP + heptosyl-heptosyl-kdo2-lipidA => ADP + proton + phospho-heptosyl-heptosyl-kdo2-lipidA | cytosol | 2.7.1.166 | BE32_RS04695 | -
HEPT3: heptosyltransferase III (LPS core synthesis) | ADP-L-glycero-D-manno-heptose + phospho-heptosyl-heptosyl-kdo2-lipidA => ADP + proton + heptosyl-phospho-heptosyl-heptosyl-kdo2-lipidA | cytosol | 2.4.1.- | BE32_RS04685 | -
HEPK2: LPS heptose kinase II (LPS core synthesis) | ATP + heptosyl-phospho-heptosyl-heptosyl-kdo2-lipidA => ADP + proton + phospho-heptosyl-phospho-heptosyl-heptosyl-kdo2-lipidA | cytosol | 2.7.1.167 | BE32_RS0127655 | -
MOAT3C: 3-deoxy-D-manno-octulosonic acid transferase III (LPS core biosynthesis) | CMP-3-deoxy-D-manno-octulosonate + phospho-heptosyl-phospho-heptosyl-heptosyl-kdo2-lipidA => CMP + proton + kdo-phospho-heptosyl-phospho-heptosyl-heptosyl-kdo2-lipidA | cytosol | 2.4.99.12 | - | -
RHAT1: rhamnosyltransferase I (LPS core biosynthesis) | dTDP-L-rhamnose + kdo-phospho-heptosyl-phospho-heptosyl-heptosyl-kdo2-lipidA => dTDP + proton + inner core oligosaccharide lipid A (E coli) | cytosol | 2.4.1.- | - | -
GLCTR1: glucosyltransferase I (LPS core synthesis) | inner core oligosaccharide lipid A (E coli) + UDPglucose => glucosyl-inner core oligosaccharide lipid A + proton + UDP | cytosol | 2.4.1.- | BE32_RS04690 | -
GALT1: galactosyltransferase I (LPS core synthesis) | glucosyl-inner core oligosaccharide lipid A + UDPglucose => galactosyl-glucosyl-inner core oligosaccharide lipid A + proton + UDP | cytosol | 2.4.1.- | - | -
GLCTR2: glucosyltransferase II (LPS core synthesis) | galactosyl-glucosyl-inner core oligosaccharide lipid A + UDPglucose => glucosyl-galactosyl-glucosyl-inner core oligosaccharide lipid A + proton + UDP | cytosol | 2.4.1.- | BE32_RS04700 | -
GLCTR3: glucosyltransferase III (LPS core synthesis) | glucosyl-galactosyl-glucosyl-inner core oligosaccharide lipid A + UDPglucose => glucosyl-glucosyl-galactosyl-glucosyl-inner core oligosaccharide lipid A + proton + UDP | cytosol | 2.4.1.- | - | -
HEPT4: heptosyltransferase IV (LPS core synthesis) | ADP-L-glycero-D-manno-heptose + glucosyl-glucosyl-galactosyl-glucosyl-inner core oligosaccharide lipid A => ADP + core oligosaccharide lipid A + proton | cytosol | 2.4.1.56 | BE32_RS04710 | -
MOAT: 3-deoxy-D-manno-octulosonic acid transferase | CMP-3-deoxy-D-manno-octulosonate + 2,3,23-Tetrakis(beta-hydroxymyristoyl)-D-glucosaminyl-1,6-beta-D-glucosamine 1,4-bisphosphate => CMP + proton + KDO-lipid IV(A) | cytosol | 2.4.99.12 | - | -
S7PIr: sedoheptulose 7-phosphate isomerase (reversible) | Sedoheptulose 7-phosphate <=> D-Glycero-D-manno-heptose 7-phosphate | cytosol | 5.3.1.- | - | -
GMHEPK: D-glycero-D-manno-heptose 7-phosphate kinase | ATP + D-Glycero-D-manno-heptose 7-phosphate => ADP + D-Glycero-D-manno-heptose 1,7-bisphosphate + proton | cytosol | 2.7.1.167, 2.7.7.70 | - | -
GMHEPPA: D-glycero-D-manno-heptose 1,7-bisphosphate phosphatase | D-Glycero-D-manno-heptose 1,7-bisphosphate + Water => D-Glycero-D-manno-heptose 1-phosphate + hydrogenphosphate | cytosol | 3.1.3.82, 3.1.3.83 | BE32_RS24270 or WP_001302045.1 | -
GMHEPAT: D-glycero-D-manno-hepose 1-phosphate adenyltransferase | ATP + D-Glycero-D-manno-heptose 1-phosphate + proton => ADP-D-glycero-D-manno-heptose + Diphosphate | cytosol | 2.7.1.167, 2.7.7.70 | - | -
AGMHE: ADP-D-glycero-D-manno-heptose epimerase | ADP-D-glycero-D-manno-heptose => ADP-L-glycero-D-manno-heptose | cytosol | 5.1.3.20 | BE32_RS04730 or (WP_010917885.1 or WP_001301833.1) | -
TDPDRRr: dTDP-4-dehydrorhamnose reductase, reversible | dTDP-4-dehydro-6-deoxy-L-mannose(2-) + proton + Nicotinamide adenine dinucleotide phosphate - reduced <=> dTDP-L-rhamnose + Nicotinamide adenine dinucleotide phosphate | cytosol | 1.1.1.133 | - | -
UHGADA: UDP-3-O-acetylglucosamine deacetylase | Water + UDP-3-O-(3-hydroxytetradecanoyl)-N-acetylglucosamine => Acetate + UDP-3-O-(3-hydroxytetradecanoyl)-D-glucosamine | cytosol | 3.5.1.108 | BE32_RS0125205 or WP_000595482.1 | -
U23GAAT: UDP-3-O-(3-hydroxymyristoyl)glucosamine acyltransferase | (R)-3-Hydroxytetradecanoyl-[acyl-carrier protein] + UDP-3-O-(3-hydroxytetradecanoyl)-D-glucosamine => acyl carrier protein + proton + UDP-2,3-bis(3-hydroxytetradecanoyl)glucosamine | cytosol | 2.3.1.191 | BE32_RS24380 | -
LPADSS: Lipid A disaccaride synthase | 2,3-Bis(3-hydroxytetradecanoyl)-beta-D-glucosaminyl 1-phosphate + UDP-2,3-bis(3-hydroxytetradecanoyl)glucosamine => proton + Lipid A Disaccharide + UDP | cytosol | 2.4.1.182 | WP_000139661.1 or BE32_RS24365 | -
TDSK: Tetraacyldisaccharide 4kinase | ATP + Lipid A Disaccharide => ADP + proton + 2,3,23-Tetrakis(beta-hydroxymyristoyl)-D-glucosaminyl-1,6-beta-D-glucosamine 1,4-bisphosphate | cytosol | 2.7.1.130 | WP_000570541.1 or BE32_RS20330 | -
USHD: UDP-sugar hydrolase | Water + UDP-2,3-bis(3-hydroxytetradecanoyl)glucosamine => 2 proton + 2,3-Bis(3-hydroxytetradecanoyl)-beta-D-glucosaminyl 1-phosphate + UMP | cytosol | 3.6.1.45 | BE32_RS22415 | -

Genes: BE32_RS04730, WP_010917885.1, WP_001301833.1, BE32_RS13660, BE32_RS00140, BE32_RS10785, BE32_RS18775, BE32_RS04690, BE32_RS04700, BE32_RS24270, WP_001302045.1, BE32_RS04695, BE32_RS0127655, BE32_RS04720, BE32_RS04725, BE32_RS04685, BE32_RS04710, BE32_RS20315, WP_000011613.1, BE32_RS24400, WP_000922446.1, BE32_RS16485, WP_000890958.1, BE32_RS06825, BE32_RS15185, WP_000139661.1, BE32_RS24365, WP_000570541.1, BE32_RS20330, BE32_RS24380, BE32_RS0125205, WP_000595482.1, BE32_RS22415